curcuminoid biosynthesis in Isoalcanivorax pacificus
Subsystem of Alcanivorax-pacificus (paromita98/RECONSTRUCTION-OF-GENOME-SCALE-METABOLIC-MODEL), a genome-scale metabolic model of Isoalcanivorax pacificus. It holds 6 reactions and 2 genes.

1. 4-Coumarate:CoA ligase (AMP-forming) (rxn01182_c0), EC 6.2.1.12
   ATP + CoA + 4-Coumarate → PPi + H+ + AMP + 4-Coumaroyl-CoA  (cytosol)

2. Caffeate:CoA ligase (AMP-forming) (rxn01427_c0), EC 6.2.1.12
   ATP + CoA + Caffeate → PPi + H+ + AMP + Caffeoyl-CoA  (cytosol)

3. Ferulate:CoA ligase (AMP-forming) (rxn01571_c0), EC 6.2.1.34
   ATP + CoA + Ferulate → PPi + H+ + AMP + Feruloyl-CoA  (cytosol)
   Genes: NZ_CP004387_1_1498127_1499629 or NZ_CP004387_1_2578865_2577330

4. Sinapate:CoA ligase (AMP-forming) (rxn01590_c0), EC 6.2.1.12
   ATP + CoA + Sinapate → PPi + H+ + AMP + Sinapoyl-CoA  (cytosol)

5. trans-Cinnamate:CoA ligase (AMP-forming) (rxn01613_c0), EC 6.2.1.12
   ATP + CoA + (E)-Cinnamate → PPi + H+ + AMP + Cinnamoyl-CoA  (cytosol)

6. 4-coumarate:CoA ligase (AMP-forming) (rxn04437_c0), EC 6.2.1.12
   ATP + CoA + 5-Hydroxyferulate → PPi + AMP + 5-Hydroxyferuloyl-CoA  (cytosol)

Genes: NZ_CP004387_1_1498127_1499629, NZ_CP004387_1_2578865_2577330